Metabolic pathways - Burkholderia thailandensis 2002721643 (part 5 of 10)
KEGG pathway bthl01100
Organism: Burkholderia thailandensis 2002721643 (Prokaryotes > Bacteria > Betaproteobacteria > Burkholderia)
Genes are placed on KEGG's reference pathway by orthology. The organism may not use every step.

[Cobalamin biosynthesis, anaerobic, uroporphyrinogen III => sirohydrochlorin => cobyrinate a,c-diamide (module M00924, partly present)]
(6) Cobalt-precorrin 4 <=> Cobalt-precorrin 5A. Cobalt-precorrin 4 + S-Adenosyl-L-methionine <=> Cobalt-precorrin 5A + S-Adenosyl-L-homocysteine (R05810, EC 2.1.1.271). Catalysed by precorrin-4/cobalt-precorrin-4 C11-methyltransferase: cobM (BG87_2294).
(7) Cobalt-precorrin 5A <=> Cobalt-precorrin 5B. Cobalt-precorrin 5A + H2O <=> Cobalt-precorrin 5B + Acetaldehyde (R07772, EC 3.7.1.12). Catalysed by cobalt-precorrin 5A hydrolase: BG87_2311; cobalt-precorrin 5A hydrolase / cobalt-factor III methyltransferase / precorrin-3B C17-methyltransferase: cobJ.
(8) Cobalt-precorrin 5B <=> Cobalt-precorrin 6. Cobalt-precorrin 5B + S-Adenosyl-L-methionine <=> Cobalt-precorrin 6 + S-Adenosyl-L-homocysteine (R07773, EC 2.1.1.195). Catalysed by cobalt-precorrin-5B (C1)-methyltransferase: cbiD (BG87_2296).
(9) Cobalt-precorrin 6 <=> Cobalt-dihydro-precorrin 6. Cobalt-precorrin 6 + NADH + H+ <=> Cobalt-dihydro-precorrin 6 + NAD+ (R05812, EC 1.3.1.106). Catalysed by precorrin-6A/cobalt-precorrin-6A reductase: BG87_2295.
(10) Cobalt-dihydro-precorrin 6 <=> Cobalt-precorrin 7. Cobalt-dihydro-precorrin 6 + S-Adenosyl-L-methionine <=> Cobalt-precorrin 7 + S-Adenosyl-L-homocysteine + CO2 (R07774, EC 2.1.1.196). Catalysed by precorrin-6B C5,15-methyltransferase / cobalt-precorrin-6B C5,C15-methyltransferase: cbiT (BG87_2297).
(11) Cobalt-precorrin 7 <=> Cobalt-precorrin 8. Cobalt-precorrin 7 + S-Adenosyl-L-methionine <=> Cobalt-precorrin 8 + S-Adenosyl-L-homocysteine (R07775, EC 2.1.1.289). Catalysed by precorrin-6B C5,15-methyltransferase / cobalt-precorrin-6B C5,C15-methyltransferase: cbiT.
(12) Cobalt-precorrin 8 <=> Cobyrinate (R05814, EC 5.4.99.60). Catalysed by precorrin-8X/cobalt-precorrin-8 methylmutase: BG87_2299.
(13) Cobyrinate <=> Cob(II)yrinate a,c diamide. Cobyrinate + 2 L-Glutamine + 2 ATP + 2 H2O <=> Cob(II)yrinate a,c diamide + 2 L-Glutamate + 2 ADP + 2 Orthophosphate (R05815, EC 6.3.5.11). Catalysed by cobyrinic acid a,c-diamide synthase: BG87_2313.

[Cobalamin biosynthesis, aerobic, uroporphyrinogen III => precorrin 2 => cobyrinate a,c-diamide (module M00925, partly present)]
(1) Uroporphyrinogen III <=> Precorrin 2. Reaction R03194 (cobA, BG87_3025), as in step 1 of module M00924.
(2) Precorrin 2 <=> Precorrin 3A. S-Adenosyl-L-methionine + Precorrin 2 <=> S-Adenosyl-L-homocysteine + Precorrin 3A + H+ (R03948, EC 2.1.1.130). Catalysed by precorrin-2/cobalt-factor-2 C20-methyltransferase: cobI.
(3) Precorrin 3A <=> Precorrin 3B. Precorrin 3A + Oxygen + NADH + H+ <=> Precorrin 3B + NAD+ + H2O (R05217, EC 1.14.13.83). Catalysed by precorrin-3B synthase: cobG (BG87_2298).
(4) Precorrin 3B <=> Precorrin 4. S-Adenosyl-L-methionine + Precorrin 3B <=> S-Adenosyl-L-homocysteine + Precorrin 4 (R05180, EC 2.1.1.131). Catalysed by cobalt-precorrin 5A hydrolase / cobalt-factor III methyltransferase / precorrin-3B C17-methyltransferase: cobJ.
(5) Precorrin 4 <=> Precorrin 5. S-Adenosyl-L-methionine + Precorrin 4 <=> S-Adenosyl-L-homocysteine + Precorrin 5 (R05181, EC 2.1.1.133). Catalysed by precorrin-4/cobalt-precorrin-4 C11-methyltransferase: cobM.
(6) Precorrin 5 <=> Precorrin 6X. Reaction R05219. No gene is listed for this step.
(7) Precorrin 6X <=> Precorrin 6Y. Precorrin 6Y + NADP+ <=> Precorrin 6X + NADPH + H+ (R05150, EC 1.3.1.54). Catalysed by precorrin-6A/cobalt-precorrin-6A reductase: BG87_2295.
(8) Precorrin 6Y <=> Precorrin 8X. 2 S-Adenosyl-L-methionine + Precorrin 6Y <=> 2 S-Adenosyl-L-homocysteine + Precorrin 8X + CO2 (R05149, EC 2.1.1.132). Catalysed by precorrin-6B C5,15-methyltransferase / cobalt-precorrin-6B C5,C15-methyltransferase: cbiT.
(9) Precorrin 8X <=> Hydrogenobyrinate (R05177, EC 5.4.99.61). Catalysed by precorrin-8X/cobalt-precorrin-8 methylmutase: BG87_2299.
(10) Hydrogenobyrinate <=> Hydrogenobyrinate a,c diamide. Hydrogenobyrinate + 2 L-Glutamine + 2 ATP + 2 H2O <=> Hydrogenobyrinate a,c diamide + 2 Orthophosphate + 2 L-Glutamate + 2 ADP (R05224, EC 6.3.5.9). Catalysed by cobyrinic acid a,c-diamide synthase: BG87_2313.
(11) Hydrogenobyrinate a,c diamide <=> Cob(II)yrinate a,c diamide. Hydrogenobyrinate a,c diamide + Cobalt ion + ATP + H2O <=> Cob(II)yrinate a,c diamide + Orthophosphate + ADP + H+ (R05227, EC 6.6.1.2). Catalysed by cobaltochelatase CobN: cobN (BG87_2307).

[KDO2-lipid A biosynthesis, Raetz pathway, LpxL-LpxM type (module M00060, partly present)]
(1) UDP-N-acetyl-alpha-D-glucosamine <=> UDP-3-O-(3-hydroxytetradecanoyl)-N-acetylglucosamine. (3R)-3-Hydroxytetradecanoyl-[acyl-carrier protein] + UDP-N-acetyl-alpha-D-glucosamine <=> Acyl-carrier protein + UDP-3-O-(3-hydroxytetradecanoyl)-N-acetylglucosamine (R04567, EC 2.3.1.129). Catalysed by UDP-N-acetylglucosamine acyltransferase: lpxA (BG87_1948).
(2) UDP-3-O-(3-hydroxytetradecanoyl)-N-acetylglucosamine <=> UDP-3-O-(3-hydroxytetradecanoyl)-D-glucosamine. UDP-3-O-(3-hydroxytetradecanoyl)-N-acetylglucosamine + H2O <=> UDP-3-O-(3-hydroxytetradecanoyl)-D-glucosamine + Acetate (R04587, EC 3.5.1.108). Catalysed by UDP-3-O-[3-hydroxymyristoyl] N-acetylglucosamine deacetylase: lpxC (BG87_1019), BG87_1230.
(3) UDP-3-O-(3-hydroxytetradecanoyl)-D-glucosamine <=> UDP-2,3-bis(3-hydroxytetradecanoyl)glucosamine. UDP-3-O-(3-hydroxytetradecanoyl)-D-glucosamine + (3R)-3-Hydroxytetradecanoyl-[acyl-carrier protein] <=> UDP-2,3-bis(3-hydroxytetradecanoyl)glucosamine + Acyl-carrier protein (R04550, EC 2.3.1.191). Catalysed by UDP-3-O-[3-hydroxymyristoyl] glucosamine N-acyltransferase: lpxD (BG87_1946).
(4) UDP-2,3-bis(3-hydroxytetradecanoyl)glucosamine <=> Lipid X. UDP-2,3-bis(3-hydroxytetradecanoyl)glucosamine + H2O <=> UMP + Lipid X (R04549, EC 3.6.1.54). Catalysed by UDP-2,3-diacylglucosamine hydrolase: lpxH (BG87_1846).
(5) UDP-2,3-bis(3-hydroxytetradecanoyl)glucosamine + Lipid X <=> Lipid A disaccharide. UDP-2,3-bis(3-hydroxytetradecanoyl)glucosamine + Lipid X <=> UDP + Lipid A disaccharide (R04606, EC 2.4.1.182). Catalysed by lipid-A-disaccharide synthase: lpxB (BG87_1949).
(6) Lipid A disaccharide <=> 2,3,2'3'-Tetrakis(3-hydroxytetradecanoyl)-D-glucosaminyl-1,6-beta-D-glucosamine 1,4'-bisphosphate. ATP + Lipid A disaccharide <=> ADP + 2,3,2'3'-Tetrakis(3-hydroxytetradecanoyl)-D-glucosaminyl-1,6-beta-D-glucosamine 1,4'-bisphosphate (R04657, EC 2.7.1.130). Catalysed by tetraacyldisaccharide 4'-kinase: lpxK (BG87_3154).
(7) 2,3,2'3'-Tetrakis(3-hydroxytetradecanoyl)-D-glucosaminyl-1,6-beta-D-glucosamine 1,4'-bisphosphate <=> 3-Deoxy-D-manno-octulosonyl-lipid IV(A). 2,3,2'3'-Tetrakis(3-hydroxytetradecanoyl)-D-glucosaminyl-1,6-beta-D-glucosamine 1,4'-bisphosphate + CMP-3-deoxy-D-manno-octulosonate <=> 3-Deoxy-D-manno-octulosonyl-lipid IV(A) + CMP (R04658, EC 2.4.99.12). Catalysed by 3-deoxy-D-manno-octulosonic-acid transferase: BG87_1388.
(8) 3-Deoxy-D-manno-octulosonyl-lipid IV(A) <=> KDO2-lipid IVA. 3-Deoxy-D-manno-octulosonyl-lipid IV(A) + CMP-3-deoxy-D-manno-octulosonate <=> KDO2-lipid IVA + CMP (R05074, EC 2.4.99.13). Catalysed by 3-deoxy-D-manno-octulosonic-acid transferase: BG87_1388.
(9) KDO2-lipid IVA <=> Lauroyl-KDO2-lipid IV(A). Dodecanoyl-[acyl-carrier protein] + KDO2-lipid IVA <=> Lauroyl-KDO2-lipid IV(A) + Acyl-carrier protein (R05146, EC 2.3.1.241). Catalysed by Kdo2-lipid IVA lauroyltransferase/acyltransferase: BG87_366.
(10) Lauroyl-KDO2-lipid IV(A) <=> KDO2-lipid A. Reaction R05075. No gene is listed for this step.

[Methionine biosynthesis, aspartate => homoserine => methionine (module M00017, partly present)]
(1) L-Aspartate <=> 4-Phospho-L-aspartate. Reaction R00480 (BG87_1854), as in step 1 of module M00016.
(2) 4-Phospho-L-aspartate <=> L-Aspartate 4-semialdehyde. Reaction R02291 (asd), as in step 2 of module M00016.
(3) L-Aspartate 4-semialdehyde <=> L-Homoserine. Reaction R01773 (BG87_2099), as in step 3 of module M00018. Alternatively: Reaction R01775 (BG87_2099), as in step 3 of module M00018.
(4) L-Homoserine <=> O-Succinyl-L-homoserine. Succinyl-CoA + L-Homoserine <=> CoA + O-Succinyl-L-homoserine (R01777, EC 2.3.1.46). Catalysed by homoserine O-acetyltransferase/O-succinyltransferase: metX (BG87_381).
(5) O-Succinyl-L-homoserine <=> L-Cystathionine. Reaction R03260. No gene is listed for this step.
(6) From the product of step 3: L-Homoserine <=> O-Phospho-L-homoserine. Reaction R01771 (thrB), as in step 4 of module M00018.
(7) O-Phospho-L-homoserine <=> L-Cystathionine. Reaction R13363. No gene is listed for this step.
(8) L-Cystathionine <=> L-Homocysteine. L-Cystathionine + H2O <=> L-Homocysteine + Ammonia + Pyruvate (R01286, EC 4.4.1.13). Catalysed by cysteine-S-conjugate beta-lyase: metC (BG87_2163).
(9) L-Homocysteine <=> L-Methionine. 5-Methyltetrahydrofolate + L-Homocysteine <=> Tetrahydrofolate + L-Methionine (R00946, EC 2.1.1.13). Catalysed by 5-methyltetrahydrofolate--homocysteine methyltransferase: BG87_184, metH (BG87_185). Alternatively: 5-Methyltetrahydropteroyltri-L-glutamate + L-Homocysteine <=> Tetrahydropteroyltri-L-glutamate + L-Methionine (R04405, EC 2.1.1.14). Catalysed by 5-methyltetrahydropteroyltriglutamate--homocysteine methyltransferase: metE (BG87_1505).

[Reductive citrate cycle (Arnon-Buchanan cycle) (module M00173, partly present)]
(1) Acetyl-CoA <=> Pyruvate. Reaction R01196 or R10866. No gene is listed for this step.
(2) Pyruvate <=> Phosphoenolpyruvate. ATP + Pyruvate + H2O <=> AMP + Phosphoenolpyruvate + Orthophosphate (R00199, EC 2.7.9.2). Catalysed by pyruvate, water dikinase: ppsA (BG87_1955).
(3) Phosphoenolpyruvate <=> Oxaloacetate. Orthophosphate + Oxaloacetate <=> H2O + Phosphoenolpyruvate + CO2 (R00345, EC 4.1.1.31). Catalysed by phosphoenolpyruvate carboxylase: BG87_3027.
(4) Oxaloacetate <=> (S)-Malate. Reaction R00342 (mdh), as in step 10 of module M00009.
(5) (S)-Malate <=> Fumarate. Reaction R01082 (BG87_4755, fumC), as in step 9 of module M00009.
(6) Fumarate <=> Succinate. Reaction R02164 (sdhA, BG87_3410, BG87_5487, sdhC, sdhD), as in step 8 of module M00009.
(7) Succinate <=> Succinyl-CoA. Reaction R00405 (sucD, sucC), as in step 7 of module M00009.
(8) Succinyl-CoA <=> 2-Oxoglutarate. Reaction R01197. No gene is listed for this step.
(9) 2-Oxoglutarate <=> Isocitrate. Reaction R00267 (icd), as in step 3 of module M00009.
(10) Isocitrate <=> cis-Aconitate. Reaction R01900 (acnA), as in step 2 of module M00009.
(11) cis-Aconitate <=> Citrate. Reaction R01325 (acnA), as in step 2 of module M00009.
(12) Citrate <=> (3S)-Citryl-CoA. Reaction R01322. No gene is listed for this step.
(13) (3S)-Citryl-CoA <=> Oxaloacetate + Acetyl-CoA. Reaction R00354. No gene is listed for this step.

[Pimeloyl-ACP biosynthesis, BioC-BioH pathway, malonyl-ACP => pimeloyl-ACP (module M00572, partly present)]
(1) Malonyl-[acyl-carrier protein] <=> Malonyl-[acp] methyl ester. S-Adenosyl-L-methionine + Malonyl-[acyl-carrier protein] <=> S-Adenosyl-L-homocysteine + Malonyl-[acp] methyl ester (R09543, EC 2.1.1.197). Catalysed by malonyl-CoA O-methyltransferase: BG87_119.
(2) Malonyl-[acp] methyl ester <=> 3-Ketoglutaryl-[acp] methyl ester. Malonyl-[acp] methyl ester + Malonyl-[acyl-carrier protein] <=> 3-Ketoglutaryl-[acp] methyl ester + CO2 + Acyl-carrier protein (R10115, EC 2.3.1.179). Catalysed by 3-oxoacyl-[acyl-carrier-protein] synthase II: fabF.
(3) 3-Ketoglutaryl-[acp] methyl ester <=> 3-Hydroxyglutaryl-[acp] methyl ester. 3-Ketoglutaryl-[acp] methyl ester + NADPH + H+ <=> 3-Hydroxyglutaryl-[acp] methyl ester + NADP+ (R10116, EC 1.1.1.100). Catalysed by 3-oxoacyl-[acyl-carrier protein] reductase: fabG, BG87_2877, BG87_3022, BG87_3894, BG87_4281, BG87_5443.
(4) 3-Hydroxyglutaryl-[acp] methyl ester <=> Enoylglutaryl-[acp] methyl ester. 3-Hydroxyglutaryl-[acp] methyl ester <=> Enoylglutaryl-[acp] methyl ester + H2O (R10117, EC 4.2.1.59). Catalysed by 3-hydroxyacyl-[acyl-carrier-protein] dehydratase: fabZ.
(5) Enoylglutaryl-[acp] methyl ester <=> Glutaryl-[acp] methyl ester. Enoylglutaryl-[acp] methyl ester + NADPH + H+ <=> Glutaryl-[acp] methyl ester + NADP+ (R10118, EC 1.3.1.10). Catalysed by enoyl-[acyl-carrier protein] reductase I: BG87_1886, BG87_4441.
(6) Glutaryl-[acp] methyl ester <=> 3-Ketopimeloyl-[acp] methyl ester. Glutaryl-[acp] methyl ester + Malonyl-[acyl-carrier protein] <=> 3-Ketopimeloyl-[acp] methyl ester + CO2 + Acyl-carrier protein (R10119, EC 2.3.1.179). Catalysed by 3-oxoacyl-[acyl-carrier-protein] synthase II: fabF.
(7) 3-Ketopimeloyl-[acp] methyl ester <=> 3-Hydroxypimeloyl-[acp] methyl ester. 3-Ketopimeloyl-[acp] methyl ester + NADPH + H+ <=> 3-Hydroxypimeloyl-[acp] methyl ester + NADP+ (R10120, EC 1.1.1.100). Catalysed by 3-oxoacyl-[acyl-carrier protein] reductase: fabG, BG87_2877, BG87_3022, BG87_3894, BG87_4281, BG87_5443.
(8) 3-Hydroxypimeloyl-[acp] methyl ester <=> Enoylpimeloyl-[acp] methyl ester. 3-Hydroxypimeloyl-[acp] methyl ester <=> Enoylpimeloyl-[acp] methyl ester + H2O (R10121, EC 4.2.1.59). Catalysed by 3-hydroxyacyl-[acyl-carrier-protein] dehydratase: fabZ.
(9) Enoylpimeloyl-[acp] methyl ester <=> Pimeloyl-[acyl-carrier protein] methyl ester. Enoylpimeloyl-[acp] methyl ester + NADPH + H+ <=> Pimeloyl-[acyl-carrier protein] methyl ester + NADP+ (R10122, EC 1.3.1.10). Catalysed by enoyl-[acyl-carrier protein] reductase I: BG87_1886, BG87_4441.
(10) Pimeloyl-[acyl-carrier protein] methyl ester <=> Pimeloyl-[acyl-carrier protein]. Reaction R09725. No gene is listed for this step.

[Riboflavin biosynthesis, plants and bacteria, GTP => riboflavin/FMN/FAD (module M00125, partly present)]
(1) GTP <=> 2,5-Diamino-6-(5-phospho-D-ribosylamino)pyrimidin-4(3H)-one. GTP + 4 H2O <=> Formate + 2,5-Diamino-6-(5-phospho-D-ribosylamino)pyrimidin-4(3H)-one + 2 Orthophosphate (R00425, EC 3.5.4.25). Catalysed by GTP cyclohydrolase II: BG87_4026, ribA (BG87_4256); 3,4-dihydroxy 2-butanone 4-phosphate synthase / GTP cyclohydrolase II: ribB (BG87_1429).
(2) 2,5-Diamino-6-(5-phospho-D-ribosylamino)pyrimidin-4(3H)-one <=> 5-Amino-6-(5'-phosphoribosylamino)uracil. 2,5-Diamino-6-(5-phospho-D-ribosylamino)pyrimidin-4(3H)-one + H2O <=> 5-Amino-6-(5'-phosphoribosylamino)uracil + Ammonia (R03459, EC 3.5.4.26). Catalysed by diaminohydroxyphosphoribosylaminopyrimidine deaminase / 5-amino-6-(5-phosphoribosylamino)uracil reductase: ribD (BG87_1438), ribD (BG87_4022).
(3) 5-Amino-6-(5'-phosphoribosylamino)uracil <=> 5-Amino-6-(5'-phospho-D-ribitylamino)uracil. 5-Amino-6-(5'-phospho-D-ribitylamino)uracil + NADP+ <=> 5-Amino-6-(5'-phosphoribosylamino)uracil + NADPH + H+ (R03458, EC 1.1.1.193). Catalysed by diaminohydroxyphosphoribosylaminopyrimidine deaminase / 5-amino-6-(5-phosphoribosylamino)uracil reductase: ribD.
(4) 5-Amino-6-(5'-phospho-D-ribitylamino)uracil <=> 5-Amino-6-(1-D-ribitylamino)uracil. Reaction R07280. No gene is listed for this step.
(5) New starting compound: D-Ribulose 5-phosphate <=> L-3,4-Dihydroxybutan-2-one 4-phosphate. D-Ribulose 5-phosphate <=> L-3,4-Dihydroxybutan-2-one 4-phosphate + Formate (R07281, EC 4.1.99.12). Catalysed by 3,4-dihydroxy 2-butanone 4-phosphate synthase: ribB (BG87_3298); 3,4-dihydroxy 2-butanone 4-phosphate synthase / GTP cyclohydrolase II: ribB.
(6) 5-Amino-6-(1-D-ribitylamino)uracil + L-3,4-Dihydroxybutan-2-one 4-phosphate <=> 6,7-Dimethyl-8-(D-ribityl)lumazine. 5-Amino-6-(1-D-ribitylamino)uracil + L-3,4-Dihydroxybutan-2-one 4-phosphate <=> 6,7-Dimethyl-8-(D-ribityl)lumazine + 2 H2O + Orthophosphate (R04457, EC 2.5.1.78). Catalysed by 6,7-dimethyl-8-ribityllumazine synthase: ribH (BG87_1428).
(7) 6,7-Dimethyl-8-(D-ribityl)lumazine <=> Riboflavin. 2 6,7-Dimethyl-8-(D-ribityl)lumazine <=> Riboflavin + 5-Amino-6-(1-D-ribitylamino)uracil (R00066, EC 2.5.1.9). Catalysed by riboflavin synthase: ribE (BG87_1437).
(8) Riboflavin <=> FMN. ATP + Riboflavin <=> ADP + FMN (R00549, EC 2.7.1.26). Catalysed by riboflavin kinase / FMN adenylyltransferase: ribF (BG87_3124).
(9) FMN <=> FAD. ATP + FMN <=> Diphosphate + FAD (R00161, EC 2.7.7.2). Catalysed by riboflavin kinase / FMN adenylyltransferase: ribF.

[C5 isoprenoid biosynthesis, non-mevalonate pathway (module M00096, partly present)]
(1) D-Glyceraldehyde 3-phosphate + Pyruvate <=> 1-Deoxy-D-xylulose 5-phosphate. Pyruvate + D-Glyceraldehyde 3-phosphate <=> 1-Deoxy-D-xylulose 5-phosphate + CO2 (R05636, EC 2.2.1.7). Catalysed by 1-deoxy-D-xylulose-5-phosphate synthase: dxs (BG87_3362).
(2) 1-Deoxy-D-xylulose 5-phosphate <=> 2-C-Methyl-D-erythritol 4-phosphate. 2-C-Methyl-D-erythritol 4-phosphate + NADP+ <=> 1-Deoxy-D-xylulose 5-phosphate + NADPH + H+ (R05688, EC 1.1.1.267). Catalysed by 1-deoxy-D-xylulose-5-phosphate reductoisomerase: dxr (BG87_1942).
(3) 2-C-Methyl-D-erythritol 4-phosphate <=> 4-(Cytidine 5'-diphospho)-2-C-methyl-D-erythritol. 2-C-Methyl-D-erythritol 4-phosphate + CTP <=> 4-(Cytidine 5'-diphospho)-2-C-methyl-D-erythritol + Diphosphate (R05633, EC 2.7.7.60). Catalysed by 2-C-methyl-D-erythritol 4-phosphate cytidylyltransferase: ispD (BG87_1997).
(4) 4-(Cytidine 5'-diphospho)-2-C-methyl-D-erythritol <=> 2-Phospho-4-(cytidine 5'-diphospho)-2-C-methyl-D-erythritol. 4-(Cytidine 5'-diphospho)-2-C-methyl-D-erythritol + ATP <=> 2-Phospho-4-(cytidine 5'-diphospho)-2-C-methyl-D-erythritol + ADP (R05634, EC 2.7.1.148). Catalysed by 4-diphosphocytidyl-2-C-methyl-D-erythritol kinase: ispE (BG87_67).
(5) 2-Phospho-4-(cytidine 5'-diphospho)-2-C-methyl-D-erythritol <=> 2-C-Methyl-D-erythritol 2,4-cyclodiphosphate. 2-Phospho-4-(cytidine 5'-diphospho)-2-C-methyl-D-erythritol <=> 2-C-Methyl-D-erythritol 2,4-cyclodiphosphate + CMP (R05637, EC 4.6.1.12). Catalysed by 2-C-methyl-D-erythritol 2,4-cyclodiphosphate synthase: ispF (BG87_1998).
(6) 2-C-Methyl-D-erythritol 2,4-cyclodiphosphate <=> 1-Hydroxy-2-methyl-2-butenyl 4-diphosphate. 2-C-Methyl-D-erythritol 2,4-cyclodiphosphate + 2 Reduced ferredoxin <=> 1-Hydroxy-2-methyl-2-butenyl 4-diphosphate + H2O + 2 Oxidized ferredoxin (R08689, EC 1.17.7.1). Catalysed by (E)-4-hydroxy-3-methylbut-2-enyl-diphosphate synthase: ispG (BG87_2134). Alternatively: 1-Hydroxy-2-methyl-2-butenyl 4-diphosphate + H2O + Oxidized flavodoxin <=> 2-C-Methyl-D-erythritol 2,4-cyclodiphosphate + Reduced flavodoxin (R10859, EC 1.17.7.3). Catalysed by (E)-4-hydroxy-3-methylbut-2-enyl-diphosphate synthase: ispG.
(7) 1-Hydroxy-2-methyl-2-butenyl 4-diphosphate <=> Isopentenyl diphosphate. 1-Hydroxy-2-methyl-2-butenyl 4-diphosphate + 2 Reduced ferredoxin + 2 H+ <=> Isopentenyl diphosphate + 2 Oxidized ferredoxin + H2O (R05884, EC 1.17.7.4). Catalysed by 4-hydroxy-3-methylbut-2-en-1-yl diphosphate reductase: ispH (BG87_3112), ispH (BG87_4989).
(8) Isopentenyl diphosphate <=> Dimethylallyl diphosphate. Reaction R01123. No gene is listed for this step.

[Phenylacetate degradation, phenylaxetate => acetyl-CoA/succinyl-CoA (module M00878, partly present)]
(1) Phenylacetic acid <=> Phenylacetyl-CoA. ATP + Phenylacetic acid + CoA <=> AMP + Diphosphate + Phenylacetyl-CoA (R02539, EC 6.2.1.30). Catalysed by phenylacetate-CoA ligase: paaF (BG87_4137), paaF (BG87_982).
(2) Phenylacetyl-CoA <=> 2-(1,2-Epoxy-1,2-dihydrophenyl)acetyl-CoA. Phenylacetyl-CoA + Oxygen + NADPH + H+ <=> 2-(1,2-Epoxy-1,2-dihydrophenyl)acetyl-CoA + H2O + NADP+ (R09838, EC 1.14.13.149). Catalysed by ring-1,2-phenylacetyl-CoA epoxidase subunit PaaA: BG87_787; ring-1,2-phenylacetyl-CoA epoxidase subunit PaaB: BG87_786; ring-1,2-phenylacetyl-CoA epoxidase subunit PaaC: BG87_785; ring-1,2-phenylacetyl-CoA epoxidase subunit PaaD: paaJ (BG87_784); ring-1,2-phenylacetyl-CoA epoxidase subunit PaaE: BG87_783.
(3) 2-(1,2-Epoxy-1,2-dihydrophenyl)acetyl-CoA <=> 2-Oxepin-2(3H)-ylideneacetyl-CoA (R09837, EC 5.3.3.18). Catalysed by 2-(1,2-epoxy-1,2-dihydrophenyl)acetyl-CoA isomerase: paaB (BG87_984).
(4) 2-Oxepin-2(3H)-ylideneacetyl-CoA <=> 3-Oxo-5,6-dehydrosuberyl-CoA semialdehyde. Reaction R09836. No gene is listed for this step.
(5) 3-Oxo-5,6-dehydrosuberyl-CoA semialdehyde <=> 3-Oxo-5,6-dehydrosuberyl-CoA. Reaction R09820. No gene is listed for this step.
(6) 3-Oxo-5,6-dehydrosuberyl-CoA <=> 5-Carboxy-2-pentenoyl-CoA. 3-Oxo-5,6-dehydrosuberyl-CoA + CoA <=> 5-Carboxy-2-pentenoyl-CoA + Acetyl-CoA (R09839, EC 2.3.1.223). Catalysed by 2-(1,2-epoxy-1,2-dihydrophenyl)acetyl-CoA isomerase: paaB.
(7) 5-Carboxy-2-pentenoyl-CoA <=> (3S)-3-Hydroxyadipyl-CoA. 5-Carboxy-2-pentenoyl-CoA + H2O <=> (3S)-3-Hydroxyadipyl-CoA (R06942, EC 4.2.1.17). Catalysed by enoyl-CoA hydratase: BG87_987; 3-hydroxyacyl-CoA dehydrogenase / enoyl-CoA hydratase / 3-hydroxybutyryl-CoA epimerase: BG87_481.
(8) (3S)-3-Hydroxyadipyl-CoA <=> 3-Oxoadipyl-CoA. (3S)-3-Hydroxyadipyl-CoA + NAD+ <=> 3-Oxoadipyl-CoA + NADH + H+ (R06941, EC 1.1.1.157, 1.1.1.35). Catalysed by 3-hydroxybutyryl-CoA dehydrogenase: BG87_5461; 3-hydroxyacyl-CoA dehydrogenase / enoyl-CoA hydratase / 3-hydroxybutyryl-CoA epimerase: BG87_481.
(9) 3-Oxoadipyl-CoA <=> Succinyl-CoA. Succinyl-CoA + Acetyl-CoA <=> CoA + 3-Oxoadipyl-CoA (R00829, EC 2.3.1.16). Catalysed by acetyl-CoA acyltransferase: BG87_2048, BG87_3326.

[NAD biosynthesis, tryptophan => quinolinate => NAD (module M00912, partly present)]
(1) L-Tryptophan <=> L-Formylkynurenine. L-Tryptophan + Oxygen <=> L-Formylkynurenine (R00678, EC 1.13.11.11). Catalysed by tryptophan 2,3-dioxygenase: kynA (BG87_3187).
(2) L-Formylkynurenine <=> L-Kynurenine. L-Formylkynurenine + H2O <=> Formate + L-Kynurenine (R01959, EC 3.5.1.9). Catalysed by arylformamidase: kynB (BG87_3185).
(3) L-Kynurenine <=> 3-Hydroxy-L-kynurenine. Reaction R01960. No gene is listed for this step.
(4) 3-Hydroxy-L-kynurenine <=> 3-Hydroxyanthranilate. 3-Hydroxy-L-kynurenine + H2O <=> 3-Hydroxyanthranilate + L-Alanine (R02668, EC 3.7.1.3). Catalysed by kynureninase: kynU (BG87_3186).
(5) 3-Hydroxyanthranilate <=> 2-Amino-3-carboxymuconate semialdehyde. Reaction R02665. No gene is listed for this step.
(6) 2-Amino-3-carboxymuconate semialdehyde <=> Quinolinate. Quinolinate + H2O <=> 2-Amino-3-carboxymuconate semialdehyde (R04293). Non-enzymatic.
(7) Quinolinate <=> Nicotinate D-ribonucleotide. Reaction R03348 (nadC), as in step 3 of module M00115.
(8) Nicotinate D-ribonucleotide <=> Deamino-NAD+. Reaction R03005 (BG87_2882), as in step 4 of module M00115.
(9) Deamino-NAD+ <=> NAD+. Reaction R00189 (nadE), as in step 5 of module M00115. Alternatively: Reaction R00257 (nadE), as in step 5 of module M00115.

[De novo pyrimidine biosynthesis, glutamine (+ PRPP) => UMP (module M00051, partly present)]
(1) L-Glutamine <=> Carbamoyl phosphate. 2 ATP + L-Glutamine + HCO3- + H2O <=> 2 ADP + Orthophosphate + L-Glutamate + Carbamoyl phosphate (R00575, EC 6.3.5.5). Catalysed by carbamoyl-phosphate synthase large subunit: carB (BG87_2678); carbamoyl-phosphate synthase small subunit: carA (BG87_2680).
(2) Carbamoyl phosphate <=> N-Carbamoyl-L-aspartate. Carbamoyl phosphate + L-Aspartate <=> Orthophosphate + N-Carbamoyl-L-aspartate (R01397, EC 2.1.3.2). Catalysed by aspartate carbamoyltransferase catalytic subunit: pyrB (BG87_1364), pyrB (BG87_3946).
(3) N-Carbamoyl-L-aspartate <=> (S)-Dihydroorotate. (S)-Dihydroorotate + H2O <=> N-Carbamoyl-L-aspartate (R01993, EC 3.5.2.3). Catalysed by dihydroorotase: pyrC (BG87_1120), pyrC (BG87_1365).
(4) (S)-Dihydroorotate <=> Orotate. (S)-Dihydroorotate + Quinone <=> Orotate + Hydroquinone (R01868, EC 1.3.5.2). Catalysed by dihydroorotate dehydrogenase: pyrD (BG87_2407).
(5) Orotate + 5-Phospho-alpha-D-ribose 1-diphosphate <=> Orotidine 5'-phosphate. Orotidine 5'-phosphate + Diphosphate <=> Orotate + 5-Phospho-alpha-D-ribose 1-diphosphate (R01870, EC 2.4.2.10). Catalysed by orotate phosphoribosyltransferase: pyrE (BG87_774).
(6) Orotidine 5'-phosphate <=> UMP. Orotidine 5'-phosphate <=> UMP + CO2 (R00965, EC 4.1.1.23). Catalysed by orotidine-5'-phosphate decarboxylase: pyrF (BG87_1076).

[Thiamine biosynthesis, prokaryotes, AIR (+ DXP/glycine) => TMP/TPP (module M00895, partly present)]
(1) Sulfur-carrier protein <=> Adenylyl-[sulfur-carrier protein]. Reaction R07459. No gene is listed for this step.
(2) Adenylyl-[sulfur-carrier protein] <=> Thiocarboxy-[sulfur-carrier protein]. Reaction R07461. No gene is listed for this step.
(3) New starting compound: Glycine <=> Iminoglycine. Glycine + Oxygen <=> Iminoglycine + Hydrogen peroxide (R07463, EC 1.4.3.19). Catalysed by glycine oxidase: BG87_878.
(4) 1-Deoxy-D-xylulose 5-phosphate + Iminoglycine + Thiocarboxy-[sulfur-carrier protein] <=> 2-[(2R,5Z)-2-Carboxy-4-methylthiazol-5(2H)-ylidene]ethyl phosphate. 1-Deoxy-D-xylulose 5-phosphate + Iminoglycine + Thiocarboxy-[sulfur-carrier protein] <=> 2-[(2R,5Z)-2-Carboxy-4-methylthiazol-5(2H)-ylidene]ethyl phosphate + Sulfur-carrier protein + 2 H2O (R10247, EC 2.8.1.10). Catalysed by thiazole synthase: BG87_880.
(5) 2-[(2R,5Z)-2-Carboxy-4-methylthiazol-5(2H)-ylidene]ethyl phosphate <=> 2-(2-Carboxy-4-methylthiazol-5-yl)ethyl phosphate. Reaction R09977. No gene is listed for this step.
(6) New starting compound: Aminoimidazole ribotide <=> 4-Amino-2-methyl-5-(phosphooxymethyl)pyrimidine. Aminoimidazole ribotide + S-Adenosyl-L-methionine <=> 4-Amino-2-methyl-5-(phosphooxymethyl)pyrimidine + 5'-Deoxyadenosine + L-Methionine + Formate + CO (R03472, EC 4.1.99.17). Catalysed by phosphomethylpyrimidine synthase: thiC (BG87_2743).
(7) 4-Amino-2-methyl-5-(phosphooxymethyl)pyrimidine <=> 4-Amino-5-hydroxymethyl-2-methylpyrimidine diphosphate. Reaction R04509 (BG87_1358, thiD), as in step 3 of module M00899.
(8) 4-Amino-5-hydroxymethyl-2-methylpyrimidine diphosphate + 2-(2-Carboxy-4-methylthiazol-5-yl)ethyl phosphate <=> Thiamin monophosphate. 4-Amino-5-hydroxymethyl-2-methylpyrimidine diphosphate + 2-(2-Carboxy-4-methylthiazol-5-yl)ethyl phosphate <=> Thiamin monophosphate + Diphosphate + CO2 (R10712, EC 2.5.1.3). Catalysed by thiamine-phosphate pyrophosphorylase: BG87_5710, thiE.
(9) Thiamin monophosphate <=> Thiamin diphosphate. ATP + Thiamin monophosphate <=> ADP + Thiamin diphosphate (R00617, EC 2.7.4.16). Catalysed by thiamine-monophosphate kinase: thiL (BG87_1079).

[Pyridoxal phosphate biosynthesis, erythrose-4P => pyridoxal-P (module M00124, partly present)]
(1) D-Erythrose 4-phosphate <=> 4-Phospho-D-erythronate. Reaction R01825. No gene is listed for this step.
(2) 4-Phospho-D-erythronate <=> 2-Oxo-3-hydroxy-4-phosphobutanoate. Reaction R04210. No gene is listed for this step.
(3) 2-Oxo-3-hydroxy-4-phosphobutanoate <=> O-Phospho-4-hydroxy-L-threonine. O-Phospho-4-hydroxy-L-threonine + 2-Oxoglutarate <=> 2-Oxo-3-hydroxy-4-phosphobutanoate + L-Glutamate (R05085, EC 2.6.1.52). Catalysed by phosphoserine aminotransferase: serC.
(4) O-Phospho-4-hydroxy-L-threonine <=> 2-Amino-3-oxo-4-phosphonooxybutyrate. O-Phospho-4-hydroxy-L-threonine + NAD+ <=> 2-Amino-3-oxo-4-phosphonooxybutyrate + NADH + H+ (R05681, EC 1.1.1.262). Catalysed by 4-hydroxythreonine-4-phosphate dehydrogenase: pdxA (BG87_3316).
(5) 2-Amino-3-oxo-4-phosphonooxybutyrate <=> 3-Amino-2-oxopropyl phosphate. 2-Amino-3-oxo-4-phosphonooxybutyrate <=> 3-Amino-2-oxopropyl phosphate + CO2 (R07406, EC 1.1.1.262). Catalysed by 4-hydroxythreonine-4-phosphate dehydrogenase: pdxA.
(6) 3-Amino-2-oxopropyl phosphate <=> Pyridoxine phosphate. 3-Amino-2-oxopropyl phosphate + 1-Deoxy-D-xylulose 5-phosphate <=> Pyridoxine phosphate + Orthophosphate + 2 H2O (R05838, EC 2.6.99.2). Catalysed by pyridoxine 5-phosphate synthase: pdxJ (BG87_1631).
(7) Pyridoxine phosphate <=> Pyridoxal phosphate. Pyridoxine phosphate + Oxygen <=> Hydrogen peroxide + Pyridoxal phosphate (R00278, EC 1.4.3.5). Catalysed by pyridoxamine 5'-phosphate oxidase: pdxH (BG87_3179).

[Denitrification, nitrate => nitrogen (module M00529, partly present)]
(1) Nitrate <=> Nitrite. Reaction R00798 (BG87_1759, BG87_3990, narH, BG87_80, narI), as in step 1 of module M00531.
(2) Nitrite <=> Nitric oxide. Nitric oxide + H2O + Ferricytochrome c <=> Nitrite + Ferrocytochrome c + H+ (R00783, EC 1.7.2.1). Catalysed by nitrite reductase (NO-forming): nirK (BG87_3625), BG87_3688. Alternatively: Nitric oxide + H2O + Oxidized azurin <=> Nitrite + Reduced azurin + H+ (R00785, EC 1.7.2.1). Catalysed by nitrite reductase (NO-forming): nirK, BG87_3688.
(3) Nitric oxide <=> Nitrous oxide. 2 Nitric oxide + 2 Ferrocytochrome c + 2 H+ <=> Nitrous oxide + 2 Ferricytochrome c + H2O (R00294, EC 1.7.2.5). Catalysed by nitric oxide reductase subunit B: BG87_1718, BG87_3689.
(4) Nitrous oxide <=> Nitrogen. Nitrogen + 2 Ferricytochrome c + H2O <=> Nitrous oxide + 2 Ferrocytochrome c + 2 H+ (R02804, EC 1.7.2.4). Catalysed by nitrous-oxide reductase: nosZ (BG87_2226).

[Purine degradation, xanthine => urea (module M00546, partly present)]
(1) Xanthine <=> Urate. Reaction R02103 (xdhA, xdhB), as in step 7 of module M00958.
(2) Urate <=> 5-Hydroxyisourate. Reaction R02106 or R09514. No gene is listed for this step.
(3) 5-Hydroxyisourate <=> 5-Hydroxy-2-oxo-4-ureido-2,5-dihydro-1H-imidazole-5-carboxylate. 5-Hydroxyisourate + H2O <=> 5-Hydroxy-2-oxo-4-ureido-2,5-dihydro-1H-imidazole-5-carboxylate (R06601, EC 3.5.2.17). Catalysed by 5-hydroxyisourate hydrolase: uraH (BG87_1981).
(4) 5-Hydroxy-2-oxo-4-ureido-2,5-dihydro-1H-imidazole-5-carboxylate <=> (S)-Allantoin. 5-Hydroxy-2-oxo-4-ureido-2,5-dihydro-1H-imidazole-5-carboxylate <=> (S)-Allantoin + CO2 (R06604, EC 4.1.1.97). Catalysed by 2-oxo-4-hydroxy-4-carboxy-5-ureidoimidazoline decarboxylase: uraD (BG87_1976).
(5) (S)-Allantoin <=> Allantoate. (S)-Allantoin + H2O <=> Allantoate (R02425, EC 3.5.2.5). Catalysed by allantoinase: BG87_1975.
(6) Allantoate <=> Urea. Allantoate + H2O <=> (S)-Ureidoglycolate + Urea (R02422, EC 3.5.3.4). Catalysed by allantoicase: alc (BG87_1094), alc (BG87_1977).
